One subsystem of 76856.6 (emmamglass/Bacterial_Pathogens_GENRE_Database), a genome-scale metabolic model of Fusobacterium nucleatum subsp. nucleatum: 3 reactions and 4 genes.
The model file names no subsystems; reactions are grouped by the subsystem or pathway that their identifiers have in BiGG, VMH, KEGG or MetaCyc, so a group may be only a fragment of its pathway.
The model names genes by KEGG entries, such as psyt:DSAG12_01122. These are probably homologs, not this organism's own genes.

- Myristoyl-CoA + O2 => H2O2 + (2E)-Tetradecenoyl-CoA in the cytosol. Acyl-Coa Oxidase (EC 1.3.3.6), encoded by psyt:DSAG12_01122.
- Palmitoyl-CoA + O2 => (2E)-Hexadecenoyl-CoA + H2O2 in the cytosol. Acyl-Coa Oxidase (EC 1.3.3.6), encoded by psyt:DSAG12_01122.
- Hexanoyl-CoA + O2 => (2E)-Hexenoyl-CoA + H2O2 in the cytosol. Acyl-Coa Oxidase (EC 1.3.3.6), encoded by psyt:DSAG12_01122 or fnu:FN0783 or fnu:FN1424 or fnu:FN1535.

Subsystem: fatty acid beta-oxidation II (peroxisome)